One subsystem of Generated by homology with MetaCyc database (JunGeng/Microbiota-D3), a genome-scale metabolic model of Acidaminococcus intestini: 7 reactions and 6 genes.

1. glyceraldehyde-3-phosphate dehydrogenase;NAD-dependent glyceraldehyde-3-phosphate dehydrogenase;NAD+-dependent glyceraldehyde-3-phosphate dehydrogenase;glyceraldehyde 3-phosphate dehydrogenase, EC 1.2.1.12
   D-glyceraldehyde 3-phosphate + NAD+ + phosphate <=> 3-phospho-D-glyceroyl-phosphate + NADH + H+  (system)
   Genes: gap [WP_009015815.1]
   Rhea 10303; KEGG R01061

2. phosphoglycerate kinase;3-phosphoglycerate kinase, EC 2.7.2.3
   ATP + 3-phospho-D-glycerate <=> ADP + 3-phospho-D-glyceroyl-phosphate  (system)
   Genes: tpiA [WP_009015814.1]
   Rhea 14804; KEGG R01512

3. 6-phosphofructokinase;6-phosphofructose kinase, EC 2.7.1.11
   ATP + beta-D-fructofuranose 6-phosphate => ADP + beta-D-fructose 1,6-bisphosphate + H+  (system)
   Genes: NQ562_RS09690 [WP_009015197.1]
   Rhea 16110; KEGG R00756

4. 2,3-bisphosphoglycerate-independent phosphoglycerate mutase;2,3-bisphosphoglycerate-dependent phosphoglycerate mutase;cofactor-independent phosphoglycerate mutase, EC 5.4.2.12
   2-phospho-D-glycerate <=> 3-phospho-D-glycerate  (system)
   Genes: gpmI [WP_009015813.1]
   Rhea 15904; KEGG R01518

5. enolase;phosphoglycerate enolase;phosphopyruvate hydratase, EC 4.2.1.11
   2-phospho-D-glycerate <=> phosphoenolpyruvate + H2O  (system)
   Genes: eno [WP_009015812.1]
   Rhea 10167; KEGG R00658

6. pyruvate kinase, EC 2.7.1.40
   ADP + phosphoenolpyruvate + H+ => ATP + pyruvate  (system)
   Genes: pyk [WP_009015934.1]
   Rhea 18157; KEGG R00200

7. triose phosphate isomerase;D-glyceraldehyde-3-phosphate aldose-ketose-isomerase;triosephosphate isomerase;triose-phosphate isomerase, EC 5.3.1.1
   D-glyceraldehyde 3-phosphate <=> glycerone phosphate  (system)
   Genes: tpiA [WP_009015814.1]
   Rhea 18588; KEGG R01015

Genes: gap, NQ562_RS09690, gpmI, eno, tpiA, pyk

Subsystem: glycolysis IV (plant cytosol)